Pyrimidine catabolism in Staphylococcus epidermidis BVS058A4
Subsystem of AGORA2 Staphylococcus epidermidis BVS058A4, a genome-scale metabolic model of Staphylococcus epidermidis BVS058A4, version 2.01. It holds 12 reactions and 11 genes.

- 2-Deoxy-5-hydroxymethylcytidine-5-diphosphate + ATP ⇌ 2-Deoxy-5-hydroxymethylcytidine-5-triphosphate + ADP in the cytosol. ATP:2-deoxy-5-hydroxymethylcytidine-5-diphosphate phosphotransferase, encoded by ndk [WP_001831235.1].
- dCMP + Water + proton → dUMP + Ammonium in the cytosol. dCMP deaminase irreversible, encoded by HMPREF9281_RS07705.
- dCTP + 2 Water → dUMP + Ammonium + Diphosphate in the cytosol. dCTP aminohydrolase (dUMP-forming), encoded by WP_002476849.1 or HMPREF9281_RS07805. MetaNetX MNXR93919.
- Deoxycytidine + Water + proton → Deoxyuridine + Ammonium in the cytosol. Deoxycytidine Deaminase (EC 3.5.4.5), encoded by (HMPREF9281_RS07805 or WP_002476849.1) or HMPREF9281_RS10115. Rhea 13436; KEGG R02485; MetaNetX MNXR97207.
- 5,6-dihydrouracil + Water → N-carbamoyl-beta-alaninate + proton in the cytosol. Dihydropyrimidinase (5, 6-Dihydrouracil) (EC 3.5.2.2), encoded by HMPREF9281_RS05975. Rhea 16124; KEGG R02269; MetaNetX MNXR97432.
- dUTP + Water → dUMP + proton + Diphosphate in the cytosol. DUTP Diphosphatase (EC 3.6.1.-, 3.6.1.23, 3.6.1.9), encoded by HMPREF9281_RS11570 or EQW00_RS10365 [WP_001832082.1]. Rhea 10251; KEGG R02100; MetaNetX MNXR97822.
- 5,6-dihydrouracil + Nicotinamide adenine dinucleotide → proton + Nicotinamide adenine dinucleotide - reduced + uracil in the cytosol. 5, 6-Dihydrouracil:NAD+ Oxidoreductase (EC 1.3.1.1), encoded by HMPREF9281_RS08770. MetaNetX MNXR5810.
- hydrogenphosphate + Uridine ⇌ alpha-D-Ribose 1-phosphate + uracil in the cytosol. Pyrimidine-Nucleoside Phosphorylase (Uracil) (EC 2.4.2.2, 2.4.2.3), encoded by HMPREF9281_RS01395 or WP_002477682.1. Rhea 24391; KEGG R01876; MetaNetX MNXR103377.
- cytosine + alpha-D-Ribose 1-phosphate ⇌ Cytidine + hydrogenphosphate in the cytosol. pyrimidine nucleoside phosphorylase cytosine (EC 2.4.2.2), encoded by HMPREF9281_RS01395 or WP_002477682.1. MetaNetX MNXR4547.
- Cytidine + Water + proton → Ammonium + Uridine in the cytosol. Cytidine Deaminase (EC 3.5.4.5), encoded by (WP_002476849.1 or HMPREF9281_RS07805) or HMPREF9281_RS10115. Rhea 16072; KEGG R01878; MetaNetX MNXR97039.
- proton + Nicotinamide adenine dinucleotide - reduced + Thymine → 5,6-dihydrothymine + Nicotinamide adenine dinucleotide in the cytosol. 5, 6-Dihydrothymine:NAD+ Oxidoreductase (EC 1.3.1.1), encoded by HMPREF9281_RS08770. KEGG R01414; MetaNetX MNXR105323.
- 5,6-dihydrothymine + Water → 3-Ureidoisobutyrate + proton in the cytosol. Dihydropyrimidinase (Dihydrothymine) (EC 3.5.2.2), encoded by HMPREF9281_RS05975. MetaNetX MNXR97433.

Genes: ndk, WP_002476849.1, HMPREF9281_RS07805, HMPREF9281_RS10115, HMPREF9281_RS07705, HMPREF9281_RS05975, HMPREF9281_RS11570, EQW00_RS10365, HMPREF9281_RS01395, WP_002477682.1, HMPREF9281_RS08770